# Cardiolipin Biosynthesis CL(16:1(9Z)/17:0cycw7/16:1(9Z)/14:0) (SMP0669301)

Organism: Escherichia coli (strain ATCC 8739 / DSM 1576 / Crooks)
Category: Metabolite Pathway / Metabolic
Propagated by homology from SMP0641484

## Description
Phospholipids are membrane components in E. coli. The major phospholipids of E. coli are phosphatidylethanolamine, phosphatidylglycerol, and cardiolipin. All phospholipids contain sn-glycerol-3-phosphate esterified with fatty acids at the sn-1 and sn-2 positions. The reaction starts from a glycerone phosphate (dihydroxyacetone phosphate) produced in glycolysis. The glycerone phosphate is transformed into an sn-glycerol 3-phosphate (glycerol 3 phosphate) by NADPH-driven glycerol-3-phosphate dehydrogenase. sn-Glycerol 3-phosphate is transformed to a 1-acyl-sn-glycerol 3-phosphate (lysophosphatidic acid). This can be achieved by an sn-glycerol-3-phosphate acyltransferase that interacts either with a long-chain acyl-CoA or with an acyl-[acp]. The 1-acyl-sn-glycerol 3-phosphate is transformed into a 1,2-diacyl-sn-glycerol 3-phosphate (phosphatidic acid) through a 1-acylglycerol-3-phosphate O-acyltransferase. This compound is then converted into a CPD-diacylglycerol through a CTP phosphatidate cytididyltransferase. CPD-diacylglycerol can be transformed either into an L-1-phosphatidylserine or an L-1-phosphatidylglycerol-phosphate through a phosphatidylserine synthase or a phosphatidylglycerophosphate synthase, respectively. The L-1-phosphatidylserine transforms into L-1-phosphatidylethanolamine through a phosphatidylserine decarboxylase. On the other hand, L-1-phosphatidylglycerol-phosphate gets transformed into an L-1-phosphatidyl-glycerol through a phosphatidylglycerophosphatase. These 2 products combine to produce a cardiolipin and an ethanolamine. The L-1 phosphatidyl-glycerol can also interact with cardiolipin synthase resulting in a glycerol and a cardiolipin.

## References
PMID 8041620, PMID 9278503, PMID 16738553, PMID 10074094, PMID 6251087, PMID 6997313, PMID 1557036, PMID 2995358, PMID 2002065, PMID 9205837, PMID 3042771, PMID 7610040, PMID 2846511, PMID 8940025, PMID 9097039, PMID 2846510, PMID 8905232